Pathway: Viral life cycle - HIV-1 - Janthinobacterium sp. 17J80-10
KEGG pathway jaj03250
Organism: Janthinobacterium sp. 17J80-10 (Prokaryotes > Bacteria > Betaproteobacteria > Janthinobacterium)
Genes are placed on KEGG's reference pathway by orthology. The organism may not use every step.
Class: Genetic Information Processing > Information processing in viruses

Genes:
- EKL02_11980: peptidyl-prolyl cis-trans isomerase [K03767; EC 5.2.1.8]
